One subsystem of Limosilactobacillus_ingluviei_MAG_01_testmultiplegenomes (TheMEMOLab/SalmonMicrobialGenomeAtlas_SMGA), a genome-scale metabolic model of Limosilactobacillus ingluviei: 3 reactions and 1 gene.
The model file names no subsystems; reactions are grouped by the subsystem or pathway that their identifiers have in BiGG, VMH, KEGG or MetaCyc, so a group may be only a fragment of its pathway.

reaction | equation | compartment | EC | gene rule | PMID
L Leucine 2 oxoglutarate aminotransferase | 2-Oxoglutarate + L-Leucine <-> L-Glutamate + 4-Methyl-2-oxopentanoate | cytosol | 2.6.1.42, 2.6.1.6, 2.6.1.67 | Limosilactobacillus_ingluviei_MAG_01__testmultiplegenomes.RAST.CDS.1028 | -
L Valine 2 oxoglutarate aminotransferase | 2-Oxoglutarate + L-Valine <-> L-Glutamate + 3-Methyl-2-oxobutanoate | cytosol | 2.6.1.42, 2.6.1.6 | Limosilactobacillus_ingluviei_MAG_01__testmultiplegenomes.RAST.CDS.1028 | -
L Isoleucine 2 oxoglutarate aminotransferase | 2-Oxoglutarate + L-Isoleucine <-> L-Glutamate + (S)-3-Methyl-2-oxopentanoate | cytosol | 2.6.1.42 | Limosilactobacillus_ingluviei_MAG_01__testmultiplegenomes.RAST.CDS.1028 | -

Subsystem: Valine, leucine and isoleucine degradation